570508.6 (emmamglass/PATHGENN): Glycerophospholipid metabolism
Organism: Helicobacter pylori P12
15 reactions and 10 genes.
The model file names no subsystems; reactions are grouped by the subsystem or pathway that their identifiers have in BiGG, VMH, KEGG or MetaCyc, so a group may be only a fragment of its pathway.
The model names genes by KEGG entries, such as hpp:HPP12_1356. These are probably homologs, not this organism's own genes.

1. Phsophatidyl-L-serine carboxy-lyase (rxn06090_c), EC 4.1.1.65
   H+ + ps_BS <-> Phosphatidylethanolamine + CO2  (cytosol)
   Genes: hpp:HPP12_1356 or lbj:LBJ_1632

2. Phosphatidylethanolamine phosphatidohydrolase (rxn06086_c), EC 3.1.4.4
   H2O + Phosphatidylethanolamine <-> 1,2-diacyl-sn-glycerol 3-phosphate + H+ + Aminoethanol  (cytosol)
   Genes: hmr:Hipma_0927

3. Phosphatidylcholine phosphatidohydrolase (rxn05963_c), EC 3.1.4.4
   Lecithin + H2O <-> Choline + H+ + 1,2-diacyl-sn-glycerol 3-phosphate  (cytosol)
   Genes: hmr:Hipma_0927

4. CTP:phosphatidate cytidyltransferase (rxn06043_c), EC 2.7.7.41
   CTP + 1,2-diacyl-sn-glycerol 3-phosphate <-> PPi + CDP-diacylglycerol  (cytosol)
   Genes: hpp:HPP12_0216

5. CDPdiacylglycerol phosphatidylhydrolase (rxn06041_c), EC 3.6.1.26
   H2O + CDP-diacylglycerol <-> CMP + 2 H+ + 1,2-diacyl-sn-glycerol 3-phosphate  (cytosol)
   Genes: hpp:HPP12_0871

6. CDPdiacylglycerol:sn-glycerol-3-phosphate 3-phosphatidyltransferase (rxn06045_c), EC 2.7.8.5
   Glycerol-3-phosphate + CDP-diacylglycerol <-> CMP + H+ + Phosphatidylglycerophosphate  (cytosol)
   Genes: hen:HPSNT_02315

7. Phosphatidylglycerophosphate phosphohydrolase (rxn06080_c), EC 3.1.3.27
   H2O + Phosphatidylglycerophosphate <-> Phosphate + Phosphatidylglycerol  (cytosol)
   Genes: hpp:HPP12_0746

8. cardiolipin synthase (rxn07267_c), EC 2.7.8.-
   2 Phosphatidylglycerol <-> Glycerol + Cardiolipin  (cytosol)
   Genes: acit:HPK19_19135

9. Phosphatidylethanolamine 2-acylhydrolase (rxn06088_c), EC 3.1.1.4
   H2O + Phosphatidylethanolamine <-> L-2-Lysophosphatidylethanolamine + Carboxylic acid + H+  (cytosol)
   Genes: hpp:HPP12_0507

10. Phosphatidylserine 1-acylhydrolase (rxn06562_c), EC 3.1.1.32
   H2O + ps_BS <-> 2-Acyl-sn-glycero-3-phosphoserine + Carboxylic acid + H+  (cytosol)
   Genes: hpp:HPP12_0507

11. Phosphatidylethanolamine 1-acylhydrolase (rxn06089_c), EC 3.1.1.32
   H2O + Phosphatidylethanolamine <-> L-1-Lysophosphatidylethanolamine + Carboxylic acid + H+  (cytosol)
   Genes: hpp:HPP12_0507

12. 1.1.1.8-RXN (rxn37873_c), EC 1.1.1.94
   Glycerol-3-phosphate + NAD <-> NADH + H+ + Glycerone-phosphate  (cytosol)
   Genes: hpp:HPP12_0957

13. Glycerol-3-Phosphate Dehydrogenase (Nad(P)+)-(Nadp) (rxn31786_c), EC 1.1.1.94
   NADP + Glycerol-3-phosphate <-> NADPH + H+ + Glycerone-phosphate  (cytosol)
   Genes: hpp:HPP12_0957

14. Phosphatidylcholine 2-acylhydrolase (rxn15169_c), EC 3.1.1.4
   H2O + Lecithin <-> 2-Lysolecithin + Fatty acid + H+  (cytosol)
   Genes: hpp:HPP12_0507

15. Phosphatidylcholine 1-acylhydrolase (rxn15170_c), EC 3.1.1.32
   H2O + Lecithin <-> 3-Lysolecithin + H+ + Fatty acid  (cytosol)
   Genes: hpp:HPP12_0507

Genes: hpp:HPP12_0746, hpp:HPP12_1356, lbj:LBJ_1632, hpp:HPP12_0957, hmr:Hipma_0927, hpp:HPP12_0507, hpp:HPP12_0216, acit:HPK19_19135, hpp:HPP12_0871, hen:HPSNT_02315